One subsystem of Prevotella_SEED_model (itsamit/BovineGut), a genome-scale metabolic model of an organism or community that the file does not name: 10 reactions and 11 genes.
The model file names no subsystems; reactions are grouped by the subsystem or pathway that their identifiers have in BiGG, VMH, KEGG or MetaCyc, so a group may be only a fragment of its pathway.

1. 2 dehydro 3 deoxy D gluconate 6 phosphate D glyceraldehyde 3 phosphate lyase, EC 4.1.2.-, 4.1.2.14
   2-Keto-3-deoxy-6-phosphogluconate ⇌ Pyruvate + Glyceraldehyde3-phosphate  (cytosol_0)
   Genes: fig|6666666.670881.peg.909 and fig|6666666.670881.peg.909

2. 2 deoxy D ribose 5 phosphate acetaldehyde lyase D glyceraldehyde 3 phosphate forming, EC 4.1.2.4
   deoxyribose-5-phosphate ⇌ Acetaldehyde + Glyceraldehyde3-phosphate  (cytosol_0)
   Genes: fig|6666666.670881.peg.2600

3. Sedoheptulose 7 phosphate D glyceraldehyde 3 phosphate glycolaldehyde transferase, EC 2.2.1.1
   Glyceraldehyde3-phosphate + Sedoheptulose7-phosphate ⇌ ribose-5-phosphate + D-Xylulose5-phosphate  (cytosol_0)
   Genes: fig|6666666.670881.peg.397

4. ATP:D-ribose 5-phosphotransferase, EC 2.7.1.15
   ATP + D-Ribose ⇌ ADP + H+ + ribose-5-phosphate  (cytosol_0)
   Genes: fig|6666666.670881.peg.2727

5. ATP D ribose 5 phosphate diphosphotransferase, EC 2.7.6.1
   ATP + ribose-5-phosphate ⇌ AMP + H+ + PRPP  (cytosol_0)
   Genes: fig|6666666.670881.peg.693

6. D-Ribose 1,5-phosphomutase, EC 5.4.2.2, 5.4.2.7
   Ribose 1-phosphate ⇌ ribose-5-phosphate  (cytosol_0)
   Genes: fig|6666666.670881.peg.1883

7. D-ribose-5-phosphate aldose-ketose-isomerase, EC 5.3.1.6
   ribose-5-phosphate ⇌ D-Ribulose5-phosphate  (cytosol_0)
   Genes: fig|6666666.618173.peg.396

8. D-Ribulose-5-phosphate 3-epimerase, EC 5.1.3.1
   D-Ribulose5-phosphate ⇌ D-Xylulose5-phosphate  (cytosol_0)
   Genes: fig|6666666.670881.peg.228 or fig|6666666.670881.peg.81 or fig|6666666.670881.peg.444

9. ATP R glycerate 2 phosphotransferase, EC 2.7.1.-, 2.7.1.165, 2.7.1.31
   ATP + Glycerate ⇌ ADP + H+ + 2-Phospho-D-glycerate  (cytosol_0)
   Genes: fig|6666666.670881.peg.2780

10. Deoxyribokinase, EC 2.7.1.15
   ADP + H+ + deoxyribose-5-phosphate ⇌ ATP + Thyminose  (cytosol_0)
   Genes: fig|6666666.670881.peg.2727

Genes: fig|6666666.670881.peg.909, fig|6666666.670881.peg.2727, fig|6666666.670881.peg.228, fig|6666666.670881.peg.81, fig|6666666.670881.peg.444, fig|6666666.670881.peg.2780, fig|6666666.670881.peg.2600, fig|6666666.670881.peg.693, fig|6666666.670881.peg.397, fig|6666666.670881.peg.1883, fig|6666666.618173.peg.396

Subsystem: Pentose phosphate pathway